Amino Acid Metabolism in an organism or community that the file does not name
Subsystem of bin_2_unicycler (gzampieri/coco_paper), a genome-scale metabolic model of an organism or community that the file does not name. It holds 6 reactions and 4 genes.
The model file names no subsystems; reactions are grouped by the subsystem or pathway that their identifiers have in BiGG, VMH, KEGG or MetaCyc, so a group may be only a fragment of its pathway.

1. L-alanine dehydrogenase (ALAD_L), EC 1.4.1.1
   L-Alanine + H2O + NAD+ => H+ + NADH + Ammonium + Pyruvate  (cytosol)
   Genes: bin_2_unicycler__15_28

2. Phenylacetate-CoA ligase (hydroxyphenylacetate) (PACCOAL2), EC 6.2.1.-
   ATP + CoA + 4-Hydroxyphenylacetate => AMP + Diphosphate + 4 Hydroxyphenylacetyl CoA C29H42N7O18P3S  (cytosol)
   Genes: bin_2_unicycler__43_2

3. Phenylacetate-CoA ligase (indoleacetate) (PACCOAL3)
   ATP + CoA + Indole 3 acetate => AMP + Diphosphate + S-2-(indol-3-yl)acetyl-CoA  (cytosol)
   Genes: bin_2_unicycler__43_2

4. Pyridoxal-5-phosphate synthase (PLPS)
   Glyceraldehyde 3-phosphate + L-Glutamine + Alpha-D-Ribose 5-phosphate => L-Glutamate + H+ + 3 H2O + Phosphate + Pyridoxal 5'-phosphate  (cytosol)

5. Ornithine transacetylase (ORNTAC), EC 2.3.1.35
   N2-Acetyl-L-ornithine + L-Glutamate <=> N-Acetyl-L-glutamate + Ornithine  (cytosol)
   Genes: bin_2_unicycler__2_190

6. Phosphoserine:homoserine phosphotransferase (STPT1)
   L-Homoserine + O-Phospho-L-serine => O-Phospho-L-homoserine + L-Serine  (cytosol)
   Genes: bin_2_unicycler__17_18